A KEGG organism pathway
Organism: Mannheimia haemolytica USMARC_2286 (Prokaryotes > Bacteria > other Gammaproteobacteria > Mannheimia)
Genes are placed on KEGG's reference pathway by orthology. The organism may not use every step.

[Reactions]
- UDP-N-acetyl-D-glucosamine + di-trans,poly-cis-Undecaprenyl phosphate => N-Acetyl-alpha-D-glucosaminyl-diphospho-ditrans,octacis-undecaprenol. UDP-N-acetyl-D-glucosamine + di-trans,poly-cis-Undecaprenyl phosphate <=> N-Acetyl-alpha-D-glucosaminyl-diphospho-ditrans,octacis-undecaprenol + UMP (R12859, EC 2.7.8.33). Catalysed by UDP-GlcNAc:undecaprenyl-phosphate/decaprenyl-phosphate GlcNAc-1-phosphate transferase: N220_13015.

The pathway described above: Teichoic acid biosynthesis - Mannheimia haemolytica USMARC_2286
KEGG pathway mhal00552
Class: Metabolism > Glycan biosynthesis and metabolism
